D-Glutamine and D-glutamate metabolism in an organism or community that the file does not name
Subsystem of iGEL601 (margu2/iGEL604-GEM), a genome-scale metabolic model of an organism or community that the file does not name. It holds 4 reactions and 6 genes.
The model file names no subsystems; reactions are grouped by the subsystem or pathway that their identifiers have in BiGG, VMH, KEGG or MetaCyc, so a group may be only a fragment of its pathway.

1. glutamate racemase (R00260)
   L-Glutamate <-> D-Glutamate
   Genes: IB49_05215
   KEGG R00260

2. UDP-N-acetylmuramoyl-L-alanine:D-glutamate ligase(ADP-forming) (R02783)
   ATP + D-Glutamate + UDP-N-acetylmuramoyl-L-alanine -> ADP + Orthophosphate + H+ + UDP-N-acetylmuramoyl-L-alanyl-D-glutamate
   Genes: IB49_15860
   KEGG R02783

3. D-Glutamine amidohydrolase (R01579)
   H2O + D-Glutamine -> Ammonia + H+ + D-Glutamate
   Genes: IB49_02950 or IB49_02335 or IB49_11725
   KEGG R01579

4. UDP-N-acetylmuramate:L-alanine ligase (ADP-forming) (R03193)
   ATP + L-Alanine + UDP-N-acetylmuramate -> ADP + Orthophosphate + H+ + UDP-N-acetylmuramoyl-L-alanine
   Genes: IB49_05935
   KEGG R03193